One subsystem of KBase model GCF_000347635.1, a genome-scale metabolic model of Paraglaciecola psychrophila 170: 7 reactions and 5 genes.
The model file names no subsystems; reactions are grouped by the subsystem or pathway that their identifiers have in BiGG, VMH, KEGG or MetaCyc, so a group may be only a fragment of its pathway.

1. UDPglucose 4-epimerase, EC 5.1.3.2
   UDP-glucose <-> UDP-galactose  (cytosol)
   Genes: C427_RS23655 and C427_RS06590

2. UDP-D-galactopyranose furanomutase, EC 5.4.99.9
   UDP-galactose <-> UDP-D-galacto-1,4-furanose  (cytosol)
   Genes: C427_RS06630

3. a-galactosidase (stachyose), EC 3.2.1.22
   H2O + Stachyose -> Galactose + Melitose  (cytosol)
   Genes: C427_RS03665

4. melibiose galactohydrolase, EC 3.2.1.22
   H2O + Melibiose <-> D-Glucose + Galactose  (cytosol)
   Genes: C427_RS03665

5. ATP:D-galactose 1-phosphotransferase, EC 2.7.1.6
   ATP + Galactose <-> ADP + H+ + D-Galactose 1-phosphate  (cytosol)
   Genes: C427_RS21535

6. Raffinose galactohydrolase, EC 3.2.1.22
   H2O + Melitose -> Sucrose + Galactose  (cytosol)
   Genes: C427_RS03665

7. rxn03838, EC 3.2.1.22
   H2O + Manninotriose -> Galactose + Melibiose  (cytosol)
   Genes: C427_RS03665

Genes: C427_RS23655, C427_RS06590, C427_RS06630, C427_RS03665, C427_RS21535

Subsystem: Galactose metabolism